Cofactor and Prosthetic Group Biosynthesis in Moritella viscosa
Subsystem of KBase model GCF_000953735.1, a genome-scale metabolic model of Moritella viscosa. It holds 7 reactions and 6 genes.
The model file names no subsystems; reactions are grouped by the subsystem or pathway that their identifiers have in BiGG, VMH, KEGG or MetaCyc, so a group may be only a fragment of its pathway.

- S-Adenosyl-L-methionine + S + Dethiobiotin → L-Methionine + H+ + BIOT + 5'-Deoxyadenosine in the cytosol. Biotin synthase (EC 2.8.1.6), encoded by MVIS_RS10010.
- NADH + H+ + 2-C-methyl-D-erythritol2-4-cyclodiphosphate → H2O + NAD + 1-Hydroxy-2-methyl-2-butenyl 4-diphosphate in the cytosol. 2C-methyl-D-erythritol 2,4 cyclodiphosphate dehydratase, encoded by MVIS_RS03650.
- 3 Fumarate + ProtoporphyrinogenIX ⇌ 3 Succinate + Protoporphyrin in the cytosol. protoporphyrinogen oxidase (anaerobic) (EC 1.3.3.4), encoded by MVIS_RS22835.
- ATP + L-Tyrosine + L-Cysteine + 1-deoxy-D-xylulose5-phosphate → H2O + CO2 + PPi + AMP + L-Alanine + 2 H+ + 4-Methyl-5--2-phosphoethyl-thiazole + 4-Hydroxy-benzylalcohol in the cytosol. thiazole phosphate synthesis, encoded by MVIS_RS01250 and MVIS_RS01260.
- S-Adenosyl-L-methionine + 2 H+ + Cobalt-precorrin 2 ⇌ S-Adenosyl-homocysteine + Cobalt-precorrin 3 in the cytosol. Cobalt-precorrin-2 C(20)-methyltransferase (EC 2.1.1.151), encoded by MVIS_RS18690.
- H2O + NAD + AIR → NADH + 2 Formate + 4 H+ + 4-Amino-5-phosphomethyl-2-methylpyrimidine in the cytosol. 4-amino-2-methyl-5-phosphomethylpyrimidine synthetase, no gene assigned.
- S-Adenosyl-L-methionine + 2-Demethylmenaquinone 8 → S-Adenosyl-homocysteine + H+ + Menaquinone 8 in the cytosol. S-adenosylmethione:2-demethylmenaquinone methyltransferase, no gene assigned.

Genes: MVIS_RS10010, MVIS_RS03650, MVIS_RS22835, MVIS_RS01250, MVIS_RS01260, MVIS_RS18690